# Metabolic pathways - Culex quinquefasciatus (southern house mosquito) (part 5 of 11)
KEGG pathway cqu01100
Organism: Culex quinquefasciatus (southern house mosquito) (Eukaryotes > Animals > Insects > Diptera)
Derived from the reference map by orthology, which does not show that the pathway is active here.

GPI-anchor biosynthesis, core oligosaccharide (module M00065, partly present)
Step 9: (GlcN)1 (Ino(acyl)-P)1 (Man)3 (EtN)2 (P)2 <=> (GlcN)1 (Ino(acyl)-P)1 (Man)3 (EtN)3 (P)3. Phosphatidylethanolamine + G13044 <=> 1,2-Diacyl-sn-glycerol + G13152 (R12702, EC 2.7.-.-). Catalysed by GPI ethanolamine phosphate transferase 2/3 subunit F: CpipJ_CPIJ011253, CpipJ_CPIJ019240; ethanolamine phosphate transferase 2 subunit G: CpipJ_CPIJ010889, CpipJ_CPIJ010890.

Photorespiration (module M00532, partly present)
Step 1: D-Ribulose 1,5-bisphosphate <=> 2-Phosphoglycolate + 3-Phospho-D-glycerate. Reaction R03140. No gene is listed for this step.
Step 2: 2-Phosphoglycolate <=> Glycolate. 2-Phosphoglycolate + H2O <=> Glycolate + Orthophosphate (R01334, EC 3.1.3.18). Catalysed by phosphoglycolate phosphatase: CpipJ_CPIJ006772.
Step 3: Glycolate + Oxygen <=> Glyoxylate + Hydrogen peroxide (R00475, EC 1.1.3.15). Catalysed by (S)-2-hydroxy-acid oxidase: CpipJ_CPIJ013711, CpipJ_CPIJ013713, CpipJ_CPIJ013714.
Step 4: Hydrogen peroxide => Oxygen. 2 Hydrogen peroxide <=> Oxygen + 2 H2O (R00009, EC 1.11.1.6). Catalysed by catalase: CpipJ_CPIJ007044.
Step 5: From the product of step 3: Glyoxylate + L-Glutamate <=> 2-Oxoglutarate + Glycine. Glycine + 2-Oxoglutarate <=> Glyoxylate + L-Glutamate (R00372, EC 2.6.1.44). Catalysed by alanine-glyoxylate transaminase / (R)-3-amino-2-methylpropionate-pyruvate transaminase: CpipJ_CPIJ005222, CpipJ_CPIJ013562; alanine-glyoxylate transaminase / serine-glyoxylate transaminase / serine-pyruvate transaminase: CpipJ_CPIJ002835, CpipJ_CPIJ012673.
- Alternative to step 5: Glyoxylate <=> Glycine. L-Alanine + Glyoxylate <=> Pyruvate + Glycine (R00369, EC 2.6.1.44). Catalysed by alanine-glyoxylate transaminase / (R)-3-amino-2-methylpropionate-pyruvate transaminase: CpipJ_CPIJ005222, CpipJ_CPIJ013562; alanine-glyoxylate transaminase / serine-glyoxylate transaminase / serine-pyruvate transaminase: CpipJ_CPIJ002835, CpipJ_CPIJ012673.
Step 6: Glycine <=> L-Serine. Reaction R00945 (CpipJ_CPIJ012332), as in step 1 of module M00141.
Step 7: L-Serine + Glyoxylate <=> Hydroxypyruvate + Glycine (R00588, EC 2.6.1.45). Catalysed by alanine-glyoxylate transaminase / serine-glyoxylate transaminase / serine-pyruvate transaminase: CpipJ_CPIJ002835, CpipJ_CPIJ012673.
Step 8: Hydroxypyruvate <=> D-Glycerate. D-Glycerate + NAD+ <=> Hydroxypyruvate + NADH + H+ (R01388, EC 1.1.1.81). Catalysed by glyoxylate/hydroxypyruvate reductase: CpipJ_CPIJ001195, CpipJ_CPIJ015671. Alternatively: D-Glycerate + NADP+ <=> Hydroxypyruvate + NADPH + H+ (R01392, EC 1.1.1.79, 1.1.1.81). Catalysed by glyoxylate/hydroxypyruvate reductase: CpipJ_CPIJ001195, CpipJ_CPIJ015671.
Step 9: D-Glycerate <=> 3-Phospho-D-glycerate. Reaction R01514. No gene is listed for this step.
Step 10: From the product of step 7: Glycine <=> Ammonia. Reaction R01221 (CpipJ_CPIJ003287, CpipJ_CPIJ013983, CpipJ_CPIJ019726, CpipJ_CPIJ014981, CpipJ_CPIJ016638), as in step 4 of module M00621.

Tetrahydrofolate biosynthesis, GTP => THF (module M00126, partly present)
Step 1: GTP <=> Formamidopyrimidine nucleoside triphosphate. Reaction R00428 (CpipJ_CPIJ014857), as in step 1 of module M00842.
Step 2: Formamidopyrimidine nucleoside triphosphate <=> 2,5-Diaminopyrimidine nucleoside triphosphate. Reaction R05046 (CpipJ_CPIJ014857), as in step 2 of module M00842.
Step 3: 2,5-Diaminopyrimidine nucleoside triphosphate <=> 2,5-Diamino-6-(5'-triphosphoryl-3',4'-trihydroxy-2'-oxopentyl)-amino-4-oxopyrimidine. Reaction R05048 (CpipJ_CPIJ014857), as in step 3 of module M00842.
Step 4: 2,5-Diamino-6-(5'-triphosphoryl-3',4'-trihydroxy-2'-oxopentyl)-amino-4-oxopyrimidine <=> 7,8-Dihydroneopterin 3'-triphosphate. Reaction R04639 (CpipJ_CPIJ014857), as in step 4 of module M00842.
Step 5: 7,8-Dihydroneopterin 3'-triphosphate <=> Dihydroneopterin phosphate. Reaction R04638. No gene is listed for this step.
Step 6: Dihydroneopterin phosphate <=> 7,8-Dihydroneopterin. Reaction R04621. No gene is listed for this step.
- Alternative to steps 5-6: 7,8-Dihydroneopterin 3'-triphosphate <=> 7,8-Dihydroneopterin. 7,8-Dihydroneopterin 3'-triphosphate + 3 H2O <=> 7,8-Dihydroneopterin + 3 Orthophosphate (R04620, EC 3.1.3.1). Catalysed by alkaline phosphatase: CpipJ_CPIJ001262, CpipJ_CPIJ001263, CpipJ_CPIJ001264, CpipJ_CPIJ001265, CpipJ_CPIJ002095, CpipJ_CPIJ007291, CpipJ_CPIJ015241, CpipJ_CPIJ018121.
Step 7: 7,8-Dihydroneopterin <=> 6-(Hydroxymethyl)-7,8-dihydropterin. Reaction R03504. No gene is listed for this step.
Step 8: 6-(Hydroxymethyl)-7,8-dihydropterin <=> 6-Hydroxymethyl-7,8-dihydropterin diphosphate. Reaction R03503. No gene is listed for this step.
Step 9: From the product of step 7: 6-(Hydroxymethyl)-7,8-dihydropterin <=> Dihydropteroate. Reaction R03066. No gene is listed for this step.
Step 10: From the product of step 8: 6-Hydroxymethyl-7,8-dihydropterin diphosphate <=> Dihydropteroate. Reaction R03067. No gene is listed for this step.
Step 11: Dihydropteroate <=> Dihydrofolate. ATP + Dihydropteroate + L-Glutamate <=> ADP + Orthophosphate + Dihydrofolate (R02237, EC 6.3.2.17). Catalysed by folylpolyglutamate synthase: CpipJ_CPIJ008043.
Step 12: Dihydrofolate <=> Tetrahydrofolate. Tetrahydrofolate + NAD+ <=> Dihydrofolate + NADH + H+ (R00936, EC 1.5.1.3). Catalysed by dihydrofolate reductase: CpipJ_CPIJ013529, CpipJ_CPIJ014417. Alternatively: Tetrahydrofolate + NADP+ <=> Dihydrofolate + NADPH + H+ (R00939, EC 1.5.1.3). Catalysed by dihydrofolate reductase: CpipJ_CPIJ013529, CpipJ_CPIJ014417.

Methionine salvage pathway (module M00034, partly present)
Step 1: L-Methionine <=> S-Adenosyl-L-methionine. Reaction R00177 (CpipJ_CPIJ001138, CpipJ_CPIJ014347), as in step 1 of module M00035.
Step 2: S-Adenosyl-L-methionine <=> S-Adenosylmethioninamine. Reaction R00178. No gene is listed for this step.
Step 3: S-Adenosylmethioninamine <=> 5'-Methylthioadenosine. S-Adenosylmethioninamine + Putrescine <=> 5'-Methylthioadenosine + Spermidine (R01920, EC 2.5.1.16). Catalysed by spermidine synthase: CpipJ_CPIJ002523.
Step 4: 5'-Methylthioadenosine <=> 5-Methylthio-D-ribose. Reaction R01401. No gene is listed for this step.
Step 5: 5-Methylthio-D-ribose <=> S-Methyl-5-thio-D-ribose 1-phosphate. Reaction R04143. No gene is listed for this step.
- Alternative to steps 4-5: 5'-Methylthioadenosine <=> S-Methyl-5-thio-D-ribose 1-phosphate. 5'-Methylthioadenosine + Orthophosphate <=> Adenine + S-Methyl-5-thio-D-ribose 1-phosphate (R01402, EC 2.4.2.28). Catalysed by 5'-methylthioadenosine phosphorylase: CpipJ_CPIJ002278.
Step 6: S-Methyl-5-thio-D-ribose 1-phosphate <=> S-Methyl-5-thio-D-ribulose 1-phosphate (R04420, EC 5.3.1.23). Catalysed by methylthioribose-1-phosphate isomerase: CpipJ_CPIJ015469.
Step 7: S-Methyl-5-thio-D-ribulose 1-phosphate <=> 2,3-Diketo-5-methylthiopentyl-1-phosphate. S-Methyl-5-thio-D-ribulose 1-phosphate <=> 2,3-Diketo-5-methylthiopentyl-1-phosphate + H2O (R07392, EC 4.2.1.109). Catalysed by methylthioribulose-1-phosphate dehydratase: CpipJ_CPIJ011356, CpipJ_CPIJ011357.
Step 8: 2,3-Diketo-5-methylthiopentyl-1-phosphate <=> 2-Hydroxy-3-keto-5-methylthiopentenyl-1-phosphate. Reaction R07393. No gene is listed for this step.
Step 9: 2-Hydroxy-3-keto-5-methylthiopentenyl-1-phosphate <=> 1,2-Dihydroxy-5-(methylthio)pent-1-en-3-one. Reaction R07394. No gene is listed for this step.
Step 10: 1,2-Dihydroxy-5-(methylthio)pent-1-en-3-one <=> 4-Methylthio-2-oxobutanoic acid. 1,2-Dihydroxy-5-(methylthio)pent-1-en-3-one + Oxygen <=> 4-Methylthio-2-oxobutanoic acid + Formate (R07364, EC 1.13.11.54). Catalysed by 1,2-dihydroxy-3-keto-5-methylthiopentene dioxygenase: CpipJ_CPIJ007545, CpipJ_CPIJ019272.
Step 11: 4-Methylthio-2-oxobutanoic acid <=> L-Methionine. 4-Methylthio-2-oxobutanoic acid + L-Glutamate <=> L-Methionine + 2-Oxoglutarate (R07396, EC 2.6.1.5). Catalysed by tyrosine aminotransferase: CpipJ_CPIJ003774.

Heparan sulfate degradation (module M00078, partly present)
Step 1: Heparan sulfate <=> (GlcA)2 (GlcN)1 (GlcNAc)1 (LIdoA)1 (S)4. Reaction R07811. No gene is listed for this step.
Step 2: (GlcA)2 (GlcN)1 (GlcNAc)1 (LIdoA)1 (S)4 <=> (GlcA)2 (GlcN)1 (GlcNAc)1 (LIdoA)1 (S)3. G13034 + H2O <=> G13035 + Sulfate (R07812, EC 3.1.6.13). Catalysed by iduronate 2-sulfatase: CpipJ_CPIJ004938.
Step 3: (GlcA)2 (GlcN)1 (GlcNAc)1 (LIdoA)1 (S)3 <=> (GlcA)2 (GlcN)1 (GlcNAc)1 (S)3. G13035 + H2O <=> G13036 + L-Iduronic acid (R07813, EC 3.2.1.76). Catalysed by L-iduronidase: CpipJ_CPIJ014499.
Step 4: (GlcA)2 (GlcN)1 (GlcNAc)1 (S)3 <=> (GlcA)2 (GlcN)1 (GlcNAc)1 (S)2. G13036 + H2O <=> G13037 + Sulfate (R07814, EC 3.10.1.1). Catalysed by N-sulfoglucosamine sulfohydrolase: CpipJ_CPIJ010201.
Step 5: (GlcA)2 (GlcN)1 (GlcNAc)1 (S)2 <=> (GlcA)2 (GlcNAc)2 (S)2. Acetyl-CoA + G13037 <=> CoA + G13038 (R07815, EC 2.3.1.78). Catalysed by heparan-alpha-glucosaminide N-acetyltransferase: CpipJ_CPIJ000061.
Step 6: (GlcA)2 (GlcNAc)2 (S)2 <=> (GlcA)2 (GlcNAc)1 (S)2. G13038 + H2O <=> G13039 + N-Acetyl-D-glucosamine (R07816, EC 3.2.1.50). Catalysed by alpha-N-acetylglucosaminidase: CpipJ_CPIJ015627.
Step 7: (GlcA)2 (GlcNAc)1 (S)2 <=> (GlcA)2 (GlcNAc)1 (S)1. Reaction R07817. No gene is listed for this step.
Step 8: (GlcA)2 (GlcNAc)1 (S)1 <=> (GlcA)1 (GlcNAc)1 (S)1. G13040 + H2O <=> G09660 + D-Glucuronate (R07818, EC 3.2.1.31). Catalysed by beta-glucuronidase: CpipJ_CPIJ001433.
Step 9: (GlcA)1 (GlcNAc)1 (S)1 <=> (GlcA)1 (GlcNAc)1. G09660 + H2O <=> G02632 + Sulfate (R07819, EC 3.1.6.14). Catalysed by N-acetylglucosamine-6-sulfatase: CpipJ_CPIJ000745.

De novo pyrimidine biosynthesis, glutamine (+ PRPP) => UMP (module M00051, partly present)
Step 1: L-Glutamine <=> Carbamoyl phosphate. 2 ATP + L-Glutamine + HCO3- + H2O <=> 2 ADP + Orthophosphate + L-Glutamate + Carbamoyl phosphate (R00575, EC 6.3.5.5). Catalysed by carbamoyl-phosphate synthase / aspartate carbamoyltransferase / dihydroorotase: CpipJ_CPIJ007153.
Step 2: Carbamoyl phosphate <=> N-Carbamoyl-L-aspartate. Carbamoyl phosphate + L-Aspartate <=> Orthophosphate + N-Carbamoyl-L-aspartate (R01397, EC 2.1.3.2). Catalysed by carbamoyl-phosphate synthase / aspartate carbamoyltransferase / dihydroorotase: CpipJ_CPIJ007153.
Step 3: N-Carbamoyl-L-aspartate <=> (S)-Dihydroorotate. (S)-Dihydroorotate + H2O <=> N-Carbamoyl-L-aspartate (R01993, EC 3.5.2.3). Catalysed by carbamoyl-phosphate synthase / aspartate carbamoyltransferase / dihydroorotase: CpipJ_CPIJ007153.
Step 4: (S)-Dihydroorotate <=> Orotate. (S)-Dihydroorotate + Quinone <=> Orotate + Hydroquinone (R01868, EC 1.3.5.2). Catalysed by dihydroorotate dehydrogenase: CpipJ_CPIJ002026.
Step 5: Orotate + 5-Phospho-alpha-D-ribose 1-diphosphate <=> Orotidine 5'-phosphate. Orotidine 5'-phosphate + Diphosphate <=> Orotate + 5-Phospho-alpha-D-ribose 1-diphosphate (R01870, EC 2.4.2.10). Catalysed by uridine monophosphate synthetase: CpipJ_CPIJ001337.
Step 6: Orotidine 5'-phosphate <=> UMP. Orotidine 5'-phosphate <=> UMP + CO2 (R00965, EC 4.1.1.23). Catalysed by uridine monophosphate synthetase: CpipJ_CPIJ001337.

beta-Oxidation, peroxisome, tri/dihydroxycholestanoyl-CoA => choloyl/chenodeoxycholoyl-CoA (module M00862, partly present)
Step 1: (25S)-3alpha,7alpha,12alpha-Trihydroxy-5beta-cholestan-26-oyl-CoA <=> (24E)-3alpha,7alpha,12alpha-Trihydroxy-5beta-cholest-24-enoyl-CoA. Reaction R08735. No gene is listed for this step.
Step 2: (24E)-3alpha,7alpha,12alpha-Trihydroxy-5beta-cholest-24-enoyl-CoA <=> (24R,25R)-3alpha,7alpha,12alpha,24-Tetrahydroxy-5beta-cholestanoyl-CoA. (24R,25R)-3alpha,7alpha,12alpha,24-Tetrahydroxy-5beta-cholestanoyl-CoA <=> (24E)-3alpha,7alpha,12alpha-Trihydroxy-5beta-cholest-24-enoyl-CoA + H2O (R04813, EC 4.2.1.107). Catalysed by (3R)-3-hydroxyacyl-CoA dehydrogenase / 3a,7a,12a-trihydroxy-5b-cholest-24-enoyl-CoA hydratase / enoyl-CoA hydratase 2: CpipJ_CPIJ001576.
Step 3: (24R,25R)-3alpha,7alpha,12alpha,24-Tetrahydroxy-5beta-cholestanoyl-CoA <=> 3alpha,7alpha,12alpha-Trihydroxy-5beta-24-oxocholestanoyl-CoA. (24R,25R)-3alpha,7alpha,12alpha,24-Tetrahydroxy-5beta-cholestanoyl-CoA + NAD+ <=> 3alpha,7alpha,12alpha-Trihydroxy-5beta-24-oxocholestanoyl-CoA + NADH + H+ (R04812, EC 1.1.1.-). Catalysed by (3R)-3-hydroxyacyl-CoA dehydrogenase / 3a,7a,12a-trihydroxy-5b-cholest-24-enoyl-CoA hydratase / enoyl-CoA hydratase 2: CpipJ_CPIJ001576.
Step 4: 3alpha,7alpha,12alpha-Trihydroxy-5beta-24-oxocholestanoyl-CoA <=> Choloyl-CoA. Propanoyl-CoA + Choloyl-CoA <=> CoA + 3alpha,7alpha,12alpha-Trihydroxy-5beta-24-oxocholestanoyl-CoA (R03719, EC 2.3.1.176). Catalysed by sterol carrier protein 2: CpipJ_CPIJ004370.
Step 5: New starting compound: (25S)-3alpha,7alpha-Dihydroxy-5beta-cholestanoyl-CoA <=> (24E)-3alpha,7alpha-Dihydroxy-5beta-cholest-24-enoyl-CoA. Reaction R08740. No gene is listed for this step.
Step 6: (24E)-3alpha,7alpha-Dihydroxy-5beta-cholest-24-enoyl-CoA <=> (24R,25R)-3alpha,7alpha,24-Trihydroxy-5beta-cholestanoyl-CoA. (24E)-3alpha,7alpha-Dihydroxy-5beta-cholest-24-enoyl-CoA + H2O <=> (24R,25R)-3alpha,7alpha,24-Trihydroxy-5beta-cholestanoyl-CoA (R04809, EC 4.2.1.107). Catalysed by (3R)-3-hydroxyacyl-CoA dehydrogenase / 3a,7a,12a-trihydroxy-5b-cholest-24-enoyl-CoA hydratase / enoyl-CoA hydratase 2: CpipJ_CPIJ001576.
Step 7: (24R,25R)-3alpha,7alpha,24-Trihydroxy-5beta-cholestanoyl-CoA <=> 3alpha,7alpha-Dihydroxy-5beta-24-oxocholestanoyl-CoA. (24R,25R)-3alpha,7alpha,24-Trihydroxy-5beta-cholestanoyl-CoA + NAD+ <=> 3alpha,7alpha-Dihydroxy-5beta-24-oxocholestanoyl-CoA + NADH + H+ (R04810, EC 1.1.1.-). Catalysed by (3R)-3-hydroxyacyl-CoA dehydrogenase / 3a,7a,12a-trihydroxy-5b-cholest-24-enoyl-CoA hydratase / enoyl-CoA hydratase 2: CpipJ_CPIJ001576.
Step 8: 3alpha,7alpha-Dihydroxy-5beta-24-oxocholestanoyl-CoA <=> Chenodeoxycholoyl-CoA. Propanoyl-CoA + Chenodeoxycholoyl-CoA <=> CoA + 3alpha,7alpha-Dihydroxy-5beta-24-oxocholestanoyl-CoA (R04811, EC 2.3.1.176). Catalysed by sterol carrier protein 2: CpipJ_CPIJ004370.

Heme biosynthesis, bacteria, glutamyl-tRNA => coproporphyrin III => heme (module M00926, partly present)
Step 1: L-Glutamyl-tRNA(Glu) <=> (S)-4-Amino-5-oxopentanoate. Reaction R04109. No gene is listed for this step.
Step 2: (S)-4-Amino-5-oxopentanoate <=> 5-Aminolevulinate. Reaction R02272. No gene is listed for this step.
Step 3: 5-Aminolevulinate <=> Porphobilinogen. Reaction R00036 (CpipJ_CPIJ006003), as in step 2 of module M00868.
Step 4: Porphobilinogen <=> Hydroxymethylbilane. Reaction R00084 (CpipJ_CPIJ007989), as in step 3 of module M00868.
Step 5: Hydroxymethylbilane <=> Uroporphyrinogen III. Reaction R03165 (CpipJ_CPIJ002599), as in step 4 of module M00868.
Step 6: Uroporphyrinogen III <=> Coproporphyrinogen III. Reaction R03197 (CpipJ_CPIJ010693), as in step 5 of module M00868.
Step 7: Coproporphyrinogen III <=> Coproporphyrin III. Coproporphyrinogen III + 3 Oxygen <=> Coproporphyrin III + 3 Hydrogen peroxide (R04178, EC 1.3.3.15). Catalysed by protoporphyrinogen/coproporphyrinogen III oxidase: CpipJ_CPIJ005767.
Step 8: Coproporphyrin III <=> Fe-coproporphyrin III. Fe-coproporphyrin III + 2 H+ <=> Coproporphyrin III + Fe2+ (R11329, EC 4.99.1.9). Catalysed by protoporphyrin/coproporphyrin ferrochelatase: CpipJ_CPIJ008006.
Step 9: Fe-coproporphyrin III <=> Heme. Reaction R11522. No gene is listed for this step.

N-glycan biosynthesis, complex type (module M00075, partly present)
Step 1: (GlcNAc)3 (Man)5 (Asn)1 <=> (GlcNAc)3 (Man)3 (Asn)1. G00013 + 2 H2O <=> G00014 + 2 alpha-D-Mannose (R05984, EC 3.2.1.114). Catalysed by alpha-mannosidase II: CpipJ_CPIJ009720.
Step 2: (GlcNAc)3 (Man)3 (Asn)1 <=> (GlcNAc)4 (Man)3 (Asn)1. UDP-N-acetyl-D-glucosamine + G00014 <=> UDP + G00015 (R05985, EC 2.4.1.143). Catalysed by alpha-1,6-mannosyl-glycoprotein beta-1,2-N-acetylglucosaminyltransferase: CpipJ_CPIJ003882, CpipJ_CPIJ003883, CpipJ_CPIJ003884.
Step 3: (GlcNAc)4 (Man)3 (Asn)1 <=> (GlcNAc)5 (Man)3 (Asn)1. UDP-N-acetyl-D-glucosamine + G00015 <=> UDP + G00019 (R05986, EC 2.4.1.144). Catalysed by beta-1,4-mannosyl-glycoprotein beta-1,4-N-acetylglucosaminyltransferase: CpipJ_CPIJ000919.
Step 4: From the product of step 2: (GlcNAc)4 (Man)3 (Asn)1 <=> (GlcNAc)5 (Man)3 (Asn)1. UDP-N-acetyl-D-glucosamine + G00015 <=> UDP + G00020 (R05987, EC 2.4.1.145). Catalysed by alpha-1,3-mannosylglycoprotein beta-1,4-N-acetylglucosaminyltransferase A/B: CpipJ_CPIJ009168.
Step 5: (GlcNAc)5 (Man)3 (Asn)1 <=> (GlcNAc)6 (Man)3 (Asn)1. Reaction R05991. No gene is listed for this step.
Step 6: (GlcNAc)6 (Man)3 (Asn)1 <=> (GlcNAc)7 (Man)3 (Asn)1. Reaction R05992. No gene is listed for this step.
Step 7: From the product of step 2: (GlcNAc)4 (Man)3 (Asn)1 <=> Core fucose. GDP-L-fucose + G00015 <=> GDP + Core fucose (R05988, EC 2.4.1.68). Catalysed by glycoprotein 6-alpha-L-fucosyltransferase: CpipJ_CPIJ008380.
Step 8: Core fucose <=> (Gal)2 (GlcNAc)4 (LFuc)1 (Man)3 (Asn)1. Reaction R05989. No gene is listed for this step.
Step 9: (Gal)2 (GlcNAc)4 (LFuc)1 (Man)3 (Asn)1 <=> DS 3. Reaction R05990. No gene is listed for this step.

NAD biosynthesis, tryptophan => quinolinate => NAD (module M00912, partly present)
Step 1: L-Tryptophan <=> L-Formylkynurenine. L-Tryptophan + Oxygen <=> L-Formylkynurenine (R00678, EC 1.13.11.11). Catalysed by tryptophan 2,3-dioxygenase: CpipJ_CPIJ002864.
Step 2: L-Formylkynurenine <=> L-Kynurenine. L-Formylkynurenine + H2O <=> Formate + L-Kynurenine (R01959, EC 3.5.1.9). Catalysed by arylformamidase: CpipJ_CPIJ001121.
Step 3: L-Kynurenine <=> 3-Hydroxy-L-kynurenine. L-Kynurenine + Oxygen + NADPH + H+ <=> 3-Hydroxy-L-kynurenine + NADP+ + H2O (R01960, EC 1.14.13.9). Catalysed by kynurenine 3-monooxygenase: CpipJ_CPIJ017147.
Step 4: 3-Hydroxy-L-kynurenine <=> 3-Hydroxyanthranilate. Reaction R02668. No gene is listed for this step.
Step 5: 3-Hydroxyanthranilate <=> 2-Amino-3-carboxymuconate semialdehyde. Reaction R02665. No gene is listed for this step.
Step 6: 2-Amino-3-carboxymuconate semialdehyde <=> Quinolinate. Quinolinate + H2O <=> 2-Amino-3-carboxymuconate semialdehyde (R04293). Non-enzymatic.
Step 7: Quinolinate <=> Nicotinate D-ribonucleotide. Reaction R03348. No gene is listed for this step.
Step 8: Nicotinate D-ribonucleotide <=> Deamino-NAD+. ATP + Nicotinate D-ribonucleotide <=> Diphosphate + Deamino-NAD+ (R03005, EC 2.7.7.1, 2.7.7.18). Catalysed by nicotinamide mononucleotide adenylyltransferase: CpipJ_CPIJ015320.
Step 9: Deamino-NAD+ <=> NAD+. ATP + Deamino-NAD+ + L-Glutamine + H2O <=> AMP + Diphosphate + NAD+ + L-Glutamate (R00257, EC 6.3.5.1). Catalysed by NAD+ synthase (glutamine-hydrolysing): CpipJ_CPIJ018506, CpipJ_CPIJ018507.

Catecholamine biosynthesis, tyrosine => dopamine => noradrenaline => adrenaline (module M00042, partly present)
Step 1: L-Tyrosine <=> 3,4-Dihydroxy-L-phenylalanine. L-Tyrosine + Oxygen <=> 3,4-Dihydroxy-L-phenylalanine + H2O (R00731, EC 1.14.18.1). Catalysed by tyrosinase: CpipJ_CPIJ005078, CpipJ_CPIJ005187, CpipJ_CPIJ007275, CpipJ_CPIJ009877, CpipJ_CPIJ009878, CpipJ_CPIJ016563, CpipJ_CPIJ016564. Alternatively: Tetrahydrobiopterin + L-Tyrosine + Oxygen <=> 3,4-Dihydroxy-L-phenylalanine + Dihydrobiopterin + H2O (R01815, EC 1.14.16.2). Catalysed by tyrosine 3-monooxygenase: CpipJ_CPIJ014156.
Step 2: 3,4-Dihydroxy-L-phenylalanine <=> Dopamine. 3,4-Dihydroxy-L-phenylalanine <=> Dopamine + CO2 (R02080, EC 4.1.1.28). Catalysed by aromatic-L-amino-acid/L-tryptophan decarboxylase: CpipJ_CPIJ013307.
Step 3: Dopamine <=> L-Noradrenaline. Dopamine + 2 Ascorbate + Oxygen <=> L-Noradrenaline + 2 Monodehydroascorbate + H2O (R02535, EC 1.14.17.1). Catalysed by dopamine beta-monooxygenase: CpipJ_CPIJ019622.
Step 4: L-Noradrenaline <=> L-Adrenaline. Reaction R02533. No gene is listed for this step.

Keratan sulfate degradation (module M00079, partly present)
Step 1: Keratan sulfate <=> (Gal)2 (GlcNAc)2 (S)3. Reaction R07805. No gene is listed for this step.
Step 2: (Gal)2 (GlcNAc)2 (S)3 <=> (Gal)2 (GlcNAc)2 (S)2. Reaction R07806. No gene is listed for this step.
Step 3: (Gal)2 (GlcNAc)2 (S)2 <=> (Gal)1 (GlcNAc)2 (S)2. G01977 + H2O <=> G13073 + D-Galactose (R07807, EC 3.2.1.23). Catalysed by beta-galactosidase: CpipJ_CPIJ003336, CpipJ_CPIJ003337, CpipJ_CPIJ003338.
Step 4: (Gal)1 (GlcNAc)2 (S)2 <=> (Gal)1 (GlcNAc)2 (S)1. G13073 + H2O <=> G13074 + Sulfate (R07808, EC 3.1.6.14). Catalysed by N-acetylglucosamine-6-sulfatase: CpipJ_CPIJ000745.
Step 5: (Gal)1 (GlcNAc)2 (S)1 <=> (Gal)1 (GlcNAc)1 (S)1. G13074 + H2O <=> G01391 + N-Acetyl-D-glucosamine (R07809, EC 3.2.1.52). Catalysed by hexosaminidase: CpipJ_CPIJ001041, CpipJ_CPIJ013476, CpipJ_CPIJ013477, CpipJ_CPIJ016910, CpipJ_CPIJ016911.
- Alternative to steps 4-5: (Gal)1 (GlcNAc)2 (S)2 <=> (Gal)1 (GlcNAc)1 (S)1. G13073 + H2O <=> G01391 + N-Acetyl-D-glucosamine 6-sulfate (R07810, EC 3.2.1.52). Catalysed by hexosaminidase: CpipJ_CPIJ001041, CpipJ_CPIJ013476, CpipJ_CPIJ013477, CpipJ_CPIJ016910, CpipJ_CPIJ016911.

Lipoic acid biosynthesis, plants and bacteria, octanoyl-ACP => dihydrolipoyl-E2/H (module M00881, partly present)
Step 1: Octanoyl-[acp] <=> [Lipoyl-carrier protein E2]-N6-octanoyl-L-lysine. Octanoyl-[acp] + Lipoyl-carrier protein E2 <=> [Lipoyl-carrier protein E2]-N6-octanoyl-L-lysine + Acyl-carrier protein (R12427, EC 2.3.1.181). Catalysed by lipoyltransferase 1: CpipJ_CPIJ006031.
Step 2: [Lipoyl-carrier protein E2]-N6-octanoyl-L-lysine <=> Enzyme N6-(dihydrolipoyl)lysine. [Lipoyl-carrier protein E2]-N6-octanoyl-L-lysine + [Fe-S] cluster scaffold protein carrying a [4Fe-4S]2+ cluster + 2 S-Adenosyl-L-methionine + 2 Reduced [2Fe-2S] ferredoxin + 8 H+ <=> Enzyme N6-(dihydrolipoyl)lysine + [Fe-S] cluster scaffold protein + 2 Hydrogen sulfide + 4 Fe2+ + 2 L-Methionine + 2 5'-Deoxyadenosine + 2 Oxidized [2Fe-2S] ferredoxin (R12423, EC 2.8.1.8). Catalysed by lipoyl synthase: CpipJ_CPIJ004250.
Step 3: From the substrate of step 1: Octanoyl-[acp] <=> [Glycine cleavage system H]-N6-octanoyl-L-lysine. Reaction R12428 (CpipJ_CPIJ006313), as in step 1 of module M00883.
Step 4: [Glycine cleavage system H]-N6-octanoyl-L-lysine <=> Dihydrolipoylprotein. Reaction R12424 (CpipJ_CPIJ004250), as in step 2 of module M00883.

Ornithine-ammonia cycle (module M00978, partly present)
Step 1: Ammonia <=> L-Glutamine. ATP + L-Glutamate + Ammonia <=> ADP + Orthophosphate + L-Glutamine (R00253, EC 6.3.1.2). Catalysed by glutamine synthetase: CpipJ_CPIJ003744, CpipJ_CPIJ010973.
Step 2: L-Glutamine <=> Carbamoyl phosphate. Reaction R00575 (CpipJ_CPIJ007153), as in step 1 of module M00051.
Step 3: Carbamoyl phosphate <=> L-Citrulline. Reaction R01398. No gene is listed for this step.
Step 4: L-Citrulline <=> N-(L-Arginino)succinate. ATP + L-Citrulline + L-Aspartate <=> AMP + Diphosphate + N-(L-Arginino)succinate (R01954, EC 6.3.4.5). Catalysed by argininosuccinate synthase: CpipJ_CPIJ012882.
Step 5: N-(L-Arginino)succinate <=> L-Arginine. N-(L-Arginino)succinate <=> Fumarate + L-Arginine (R01086, EC 4.3.2.1). Catalysed by argininosuccinate lyase: CpipJ_CPIJ004883.
Step 6: L-Arginine <=> CO2 + Ammonia. Reaction R13308. No gene is listed for this step.

Melatonin biosynthesis, animals, tryptophan => serotonin => melatonin (module M00037, partly present)
Step 1: L-Tryptophan <=> 5-Hydroxy-L-tryptophan. Tetrahydrobiopterin + L-Tryptophan + Oxygen <=> 5-Hydroxy-L-tryptophan + Dihydrobiopterin + H2O (R01814, EC 1.14.16.4). Catalysed by tryptophan 5-monooxygenase: CpipJ_CPIJ019741.
Step 2: 5-Hydroxy-L-tryptophan <=> Serotonin. 5-Hydroxy-L-tryptophan <=> Serotonin + CO2 (R02701, EC 4.1.1.28). Catalysed by aromatic-L-amino-acid/L-tryptophan decarboxylase: CpipJ_CPIJ013307.
Step 3: Serotonin <=> N-Acetylserotonin. Acetyl-CoA + Serotonin <=> CoA + N-Acetylserotonin (R02911, EC 2.3.1.87). Catalysed by arylalkylamine N-acetyltransferase: CpipJ_CPIJ015282.
Step 4: N-Acetylserotonin <=> Melatonin. Reaction R03130. No gene is listed for this step.

CMP-Neu5Ac/Neu5Gc biosynthesis, animals, UDP-GlcNAc => CMP-Neu5Ac => CMP-Neu5Gc (module M00955, partly present)
Step 1: UDP-N-acetyl-alpha-D-glucosamine <=> N-Acetyl-D-mannosamine. Reaction R00414. No gene is listed for this step.
Step 2: N-Acetyl-D-mannosamine <=> N-Acetyl-D-mannosamine 6-phosphate. Reaction R02705. No gene is listed for this step.
Step 3: N-Acetyl-D-mannosamine 6-phosphate <=> N-Acetylneuraminate 9-phosphate. N-Acetylneuraminate 9-phosphate + Orthophosphate <=> N-Acetyl-D-mannosamine 6-phosphate + Phosphoenolpyruvate + H2O (R04435, EC 2.5.1.56, 2.5.1.57). Catalysed by sialic acid synthase: CpipJ_CPIJ013964.
Step 4: N-Acetylneuraminate 9-phosphate <=> N-Acetylneuraminate. N-Acetylneuraminate 9-phosphate + H2O <=> N-Acetylneuraminate + Orthophosphate (R01805, EC 3.1.3.29). Catalysed by N-acylneuraminate-9-phosphatase: CpipJ_CPIJ008694.
Step 5: N-Acetylneuraminate <=> CMP-N-acetylneuraminate. CTP + N-Acetylneuraminate <=> Diphosphate + CMP-N-acetylneuraminate (R01117, EC 2.7.7.43). Catalysed by N-acylneuraminate/3-deoxy-D-glycero-D-galacto-nononate cytidylyltransferase: CpipJ_CPIJ000558.
Step 6: CMP-N-acetylneuraminate <=> CMP-N-glycoloylneuraminate. Reaction R01115. No gene is listed for this step.

GPI-anchor remodeling (module M00983, partly present)
Step 1: C22970 <=> C22971. Reaction R13398. No gene is listed for this step.
Step 2: C22971 <=> C22963. C22971 + H2O <=> C22963 + Ethanolamine phosphate (R13399, EC 3.1.-.-). Catalysed by ethanolamine phosphate phosphodiesterase: CpipJ_CPIJ008075.
Step 3: C22963 <=> C22964. C22963 + H2O <=> C22964 + Unsaturated fatty acid (R13394, EC 3.1.1.-). Catalysed by post-GPI attachment to proteins factor 3: CpipJ_CPIJ014209.
Step 4: C22964 <=> C22965. C22964 + Stearoyl-CoA <=> C22965 + CoA (R13396, EC 2.3.1.-). Catalysed by post-GPI attachment to proteins factor 2: CpipJ_CPIJ004255, CpipJ_CPIJ017563, CpipJ_CPIJ019245, CpipJ_CPIJ020112.

C10-C20 isoprenoid biosynthesis, bacteria (module M00364, partly present)
Step 1: Dimethylallyl diphosphate + Isopentenyl diphosphate <=> Geranyl diphosphate. Dimethylallyl diphosphate + Isopentenyl diphosphate <=> Diphosphate + Geranyl diphosphate (R01658, EC 2.5.1.1). Catalysed by farnesyl diphosphate synthase: CpipJ_CPIJ000077, CpipJ_CPIJ000078, CpipJ_CPIJ000079.
Step 2: Geranyl diphosphate + Isopentenyl diphosphate <=> trans,trans-Farnesyl diphosphate. Geranyl diphosphate + Isopentenyl diphosphate <=> Diphosphate + trans,trans-Farnesyl diphosphate (R02003, EC 2.5.1.10). Catalysed by farnesyl diphosphate synthase: CpipJ_CPIJ000077, CpipJ_CPIJ000078, CpipJ_CPIJ000079.
Step 3: trans,trans-Farnesyl diphosphate + Isopentenyl diphosphate <=> Geranylgeranyl diphosphate. Reaction R02061. No gene is listed for this step.

Inositol phosphate metabolism, Ins(1,3,4)P3 => phytate (module M00132, partly present)
Step 1: 1D-myo-Inositol 1,3,4-trisphosphate <=> 1D-myo-Inositol 1,3,4,6-tetrakisphosphate. Reaction R03429. No gene is listed for this step.
Step 2: 1D-myo-Inositol 1,3,4,6-tetrakisphosphate <=> 1D-myo-Inositol 1,3,4,5,6-pentakisphosphate. ATP + 1D-myo-Inositol 1,3,4,6-tetrakisphosphate <=> ADP + 1D-myo-Inositol 1,3,4,5,6-pentakisphosphate (R03478, EC 2.7.1.140). Catalysed by inositol-polyphosphate multikinase: CpipJ_CPIJ006477, CpipJ_CPIJ016779.
Step 3: 1D-myo-Inositol 1,3,4,5,6-pentakisphosphate <=> Phytic acid. Phytic acid + ADP <=> 1D-myo-Inositol 1,3,4,5,6-pentakisphosphate + ATP (R05202, EC 2.7.1.158). Catalysed by inositol-pentakisphosphate 2-kinase: CpipJ_CPIJ001957.

Phosphatidylethanolamine (PE) biosynthesis, PA => PS => PE (module M00093, partly present)
Step 1: Phosphatidate <=> CDP-diacylglycerol. CTP + Phosphatidate <=> Diphosphate + CDP-diacylglycerol (R01799, EC 2.7.7.41). Catalysed by phosphatidate cytidylyltransferase: CpipJ_CPIJ009904.
Step 2: CDP-diacylglycerol <=> Phosphatidylserine. Reaction R01800. No gene is listed for this step.
Step 3: Phosphatidylserine <=> Phosphatidylethanolamine. Phosphatidylserine <=> Phosphatidylethanolamine + CO2 (R02055, EC 4.1.1.65). Catalysed by phosphatidylserine decarboxylase: CpipJ_CPIJ008347.

Further reactions
- (25R)-3alpha,7alpha,12alpha-Trihydroxy-5beta-cholestan-26-oyl-CoA <=> (25S)-3alpha,7alpha,12alpha-Trihydroxy-5beta-cholestan-26-oyl-CoA (R08734, EC 5.1.99.4). Catalysed by alpha-methylacyl-CoA racemase: CpipJ_CPIJ004847.
- (25R)-3alpha,7alpha-Dihydroxy-5beta-cholestanoyl-CoA <=> (25S)-3alpha,7alpha-Dihydroxy-5beta-cholestanoyl-CoA (R08739, EC 5.1.99.4). Catalysed by alpha-methylacyl-CoA racemase: CpipJ_CPIJ004847.
- Delta7-Avenasterol <=> 5-Dehydroavenasterol. Delta7-Avenasterol + 2 Ferrocytochrome b5 + Oxygen + 2 H+ <=> 5-Dehydroavenasterol + 2 Ferricytochrome b5 + 2 H2O (R07486, EC 1.14.19.20). Catalysed by Delta7-sterol 5-desaturase: CpipJ_CPIJ009044.
- Isofucosterol <=> beta-Sitosterol. Isofucosterol + NADPH + H+ <=> beta-Sitosterol + NADP+ (R07488, EC 1.3.1.-). Catalysed by Delta24-sterol reductase: CpipJ_CPIJ000670.
- Episterol <=> 5-Dehydroepisterol. Episterol + 2 Ferrocytochrome b5 + Oxygen + 2 H+ <=> 5-Dehydroepisterol + 2 Ferricytochrome b5 + 2 H2O (R07491, EC 1.14.19.20). Catalysed by Delta7-sterol 5-desaturase: CpipJ_CPIJ009044.
